Drug metabolism - other enzymes in Streptococcus pyogenes A20
Subsystem of 1235829.3 (emmamglass/PATHGENN), a genome-scale metabolic model of Streptococcus pyogenes A20. It holds 9 reactions and 10 genes.
The model file names no subsystems; reactions are grouped by the subsystem or pathway that their identifiers have in BiGG, VMH, KEGG or MetaCyc, so a group may be only a fragment of its pathway.
Identifiers like spy:SPy_1869 are KEGG genes, often of other species, which seem to stand in for this genome's matching genes.

1. 5-fluorouridine:phosphate alpha-D-ribosyltransferase, EC 2.4.2.3
   5-FU + Ribose 1-phosphate => 5-Fluorouridine + Phosphate  (cytosol)
   Genes: spy:SPy_1869 or psyt:DSAG12_03462

2. ATP:5-fluorouridine 5'-phosphotransferase, EC 2.7.1.48
   5-Fluorouridine + ATP <=> 5-Fluorouridine monophosphate + ADP + H+  (cytosol)
   Genes: spy:SPy_1368

3. 6-Methylthiopurine 5'-Monophosphate Ribonucleotide:Diphosphate Phospho-D-Ribosyltransferase, EC 2.4.2.8
   6-Methylmercaptopurine + PRPP <=> 6-Methylthioinosine-5'-monophosphate + PPi + H+  (cytosol)
   Genes: spz:M5005_Spy0012

4. 6-Thioinosine 5'-Monophosphate:Diphosphate Phospho-D-Ribosyltransferase, EC 2.4.2.8
   Mercaptopurine + PRPP <=> 6-Thioinosine 5'-monophosphate + PPi + H+  (cytosol)
   Genes: spz:M5005_Spy0012

5. 6-thioinosine 5'-monophosphate:NAD+ oxidoreductase, EC 1.1.1.205
   H2O + NAD + 6-Thioinosine 5'-monophosphate <=> 6-Thioxanthine 5'-monophosphate + NADH + H+  (cytosol)
   Genes: hwa:HQ_2382A or spy:SPy_2206

6. 6-Thioxanthine 5'-Monophosphate:L-Glutamine Amido-Ligase (Amp-Forming), EC 6.3.5.2
   H2O + ATP + L-Glutamine + 6-Thioxanthine 5'-monophosphate <=> 6-Thioguanosine monophosphate + PPi + AMP + L-Glutamate + 3 H+  (cytosol)
   Genes: spy:SPy_1204

7. 6-Thioguanosine Monophosphate:Diphosphate Phospho-D-Ribosyltransferase, EC 2.4.2.8
   Thioguanine + PRPP <=> 6-Thioguanosine monophosphate + PPi + H+  (cytosol)
   Genes: spz:M5005_Spy0012

8. 5'-deoxy-5-fluorocytidine aminohydrolase, EC 3.5.4.5
   5'-Deoxy-5-fluorocytidine + H2O + H+ <=> Doxifluridine + NH3  (cytosol)
   Genes: sagp:V193_04415 or spz:M5005_Spy0943

9. ATP:5-fluorodeoxyuridine 5'-phosphotransferase, EC 2.7.1.21
   Floxuridine + ATP <=> 5-Fluorodeoxyuridine monophosphate + ADP + H+  (cytosol)
   Genes: spy:SPy_1140

Genes: spy:SPy_1368, spy:SPy_1869, psyt:DSAG12_03462, spz:M5005_Spy0012, hwa:HQ_2382A, spy:SPy_2206, sagp:V193_04415, spz:M5005_Spy0943, spy:SPy_1204, spy:SPy_1140